Organism: Homo sapiens
Category: Metabolic

## Summary
A triglyceride (TG, triacylglycerol, TAG, or triacylglyceride) is an ester derived from glycerol and three fatty acids. Triglycerides are the main constituents of body fat in humans and other animals, as well as vegetable fat. They are also present in the blood to enable the bidirectional transference of adipose fat and blood glucose from the liver, and are a major component of human skin oils. (Wikipedia) De novo biosynthesis of triglycerides is also known as the phosphatidic acid pathway, and it is mainly associated with the liver and adipose tissue. All membrane-localized enzymes are coloured dark green in the image. First, dihydroxyacetone phosphate (or glycerone phosphate) from glycolysis is used by the cytosolic enzyme glycerol-3-phosphate dehydrogenase [NAD(+)] to synthesize sn-glycerol 3-phosphate. Second, the mitochondrial outer membrane enzyme glycerol-3-phosphate acyltransferase esterifies an acyl-group to the sn-1 position of sn-glycerol 3-phosphate to form 1-acyl-sn-glycerol 3-phosphate (lysophosphatidic acid or LPA). The next three steps are localized to the endoplasmic reticulum membrane. The enzyme 1-acyl-sn-glycerol-3-phosphate acyltransferase converts LPA into phosphatidic acid (1,2-diacyl-sn-glycerol 3-phosphate) by esterifying an acyl-group to the sn-2 position of the glycerol backbone. Next, magnesium-dependent phosphatidate phosphatase catalyzes the conversion of phosphatidic acid into diacylglycerol. Last, the enzyme diacylglycerol O-acyltransferase synthesizes triacylglycerol from diacylglycerol and a fatty acyl-CoA.

## Steps
1. NADH + Dihydroxyacetone phosphate + Hydrogen Ion => NAD + Glycerol 3-phosphate; catalysed by Glycerol-3-phosphate dehydrogenase [NAD(+)], cytoplasmic (GPD1)
2. Stearoyl-CoA + Glycerol 3-phosphate => Coenzyme A + LPA(18:0/0:0); catalysed by Glycerol-3-phosphate acyltransferase 1, mitochondrial (GPAM)
3. LPA(18:0/0:0) + cis-Vaccenoyl-CoA => Coenzyme A + PA(18:0/18:1(11Z)); catalysed by 1-acyl-sn-glycerol-3-phosphate acyltransferase alpha (AGPAT1)
4. Water + PA(18:0/18:1(11Z)) => DG(18:0/18:1(11Z)/0:0) + Phosphate; catalysed by Phosphatidate phosphatase LPIN1 (LPIN1)
5. DG(18:0/18:1(11Z)/0:0) + Eicosatetraenoyl-CoA => Coenzyme A + TG(18:0/18:1(11Z)/20:4(8Z,11Z,14Z,17Z)); catalysed by Diacylglycerol O-acyltransferase 1 (DGAT1)

## Linked pathways
Glycolysis via Dihydroxyacetone phosphate

## Proteins
Glycerol-3-phosphate acyltransferase 1, mitochondrial (GPAM, Q9HCL2); Glycerol-3-phosphate dehydrogenase [NAD(+)], cytoplasmic (GPD1, P21695); 1-acyl-sn-glycerol-3-phosphate acyltransferase alpha (AGPAT1, Q99943); Diacylglycerol O-acyltransferase 1 (DGAT1, O75907); Phosphatidate phosphatase LPIN1 (LPIN1, Q14693)

## Metabolites
Coenzyme A; DG(18:0/18:1(11Z)/0:0); Dihydroxyacetone phosphate; Eicosatetraenoyl-CoA; Glycerol 3-phosphate; Hydrogen Ion; LPA(18:0/0:0); NAD; NADH; PA(18:0/18:1(11Z)); Phosphate; Stearoyl-CoA; TG(18:0/18:1(11Z)/20:4(8Z,11Z,14Z,17Z)); Water; cis-Vaccenoyl-CoA

## References
PMID 18238778, PMID 21873652, PMID 16214399, PMID 8944226, PMID 24549054, PMID 7772607, PMID 14702039, PMID 17974005

Pathway: De Novo Triacylglycerol Biosynthesis TG(18:0/18:1(11Z)/20:4(8Z,11Z,14Z,17Z)) (SMP0018463, PW019338)